# Lysine degradation - Rhodopseudomonas palustris BisB5
KEGG pathway rpd00310
Organism: Rhodopseudomonas palustris BisB5 (Prokaryotes > Bacteria > Alphaproteobacteria > Rhodopseudomonas)
Projected from a reference pathway through KEGG orthologs, so not all of it need apply to this organism.
Class: Metabolism > Amino acid metabolism

[Reactions]
5-Oxopentanoate <=> Glutarate. 5-Oxopentanoate + NAD+ + H2O <=> Glutarate + NADH + H+ (R02401, EC 1.2.1.20). Catalysed by succinate-semialdehyde dehydrogenase / glutarate-semialdehyde dehydrogenase: RPD_0255.
Glutaryl-CoA => Crotonoyl-CoA. Glutaryl-CoA + Electron-transferring flavoprotein <=> Crotonoyl-CoA + Reduced electron-transferring flavoprotein + CO2 (R02488, EC 1.3.8.6). Catalysed by glutaryl-CoA dehydrogenase: RPD_1264.
Crotonoyl-CoA => (S)-3-Hydroxybutanoyl-CoA. (S)-3-Hydroxybutanoyl-CoA <=> Crotonoyl-CoA + H2O (R03026, EC 4.2.1.17). Catalysed by enoyl-CoA hydratase: RPD_1908; 3-hydroxyacyl-CoA dehydrogenase / enoyl-CoA hydratase / 3-hydroxybutyryl-CoA epimerase: RPD_0807.
(S)-3-Hydroxybutanoyl-CoA <=> Acetoacetyl-CoA. (S)-3-Hydroxybutanoyl-CoA + NAD+ <=> Acetoacetyl-CoA + NADH + H+ (R01975, EC 1.1.1.35). Catalysed by 3-hydroxyacyl-CoA dehydrogenase / enoyl-CoA hydratase / 3-hydroxybutyryl-CoA epimerase: RPD_0807.
Acetoacetyl-CoA => Acetyl-CoA. 2 Acetyl-CoA <=> CoA + Acetoacetyl-CoA (R00238, EC 2.3.1.16, 2.3.1.9). Catalysed by acetyl-CoA C-acetyltransferase: RPD_0306, RPD_0805, RPD_1858, RPD_3105, RPD_3115, RPD_3306, RPD_3318, RPD_3551, RPD_3611, RPD_3991.
D-Lysine <=> 6-Amino-2-oxohexanoate (R13034). Catalysed by D-lysine oxidase: RPD_1816.
[Dihydrolipoyllysine-residue succinyltransferase] S-glutaryldihydrolipoyllysine => Glutaryl-CoA. Glutaryl-CoA + Enzyme N6-(dihydrolipoyl)lysine <=> CoA + [Dihydrolipoyllysine-residue succinyltransferase] S-glutaryldihydrolipoyllysine (R02571, EC 2.3.1.61). Catalysed by 2-oxoglutarate dehydrogenase E2 component (dihydrolipoamide succinyltransferase): RPD_0545.
Enzyme N6-(dihydrolipoyl)lysine => Enzyme N6-(lipoyl)lysine. Enzyme N6-(dihydrolipoyl)lysine + NAD+ <=> Enzyme N6-(lipoyl)lysine + NADH + H+ (R07618, EC 1.8.1.4). Catalysed by dihydrolipoyl dehydrogenase: RPD_0550, RPD_2807.
L-Lysine <=> (3S)-3,6-Diaminohexanoate (R00461, EC 5.4.3.2). Catalysed by lysine 2,3-aminomutase: RPD_2506.
(S)-5-Amino-3-oxohexanoic acid => Acetoacetate + L-3-Aminobutyryl-CoA. (S)-5-Amino-3-oxohexanoic acid + Acetyl-CoA <=> L-3-Aminobutyryl-CoA + Acetoacetate (R10564, EC 2.3.1.247). Catalysed by 3-keto-5-aminohexanoate cleavage enzyme: RPD_2202.
D-Lysine <=> 6-Amino-2-oxohexanoate. D-Lysine + 2-Oxo acid <=> 6-Amino-2-oxohexanoate + D-Amino acid (R02851, EC 2.6.1.21). Catalysed by D-alanine transaminase: RPD_2593.
4-Trimethylammoniobutanal => 4-Trimethylammoniobutanoate. 4-Trimethylammoniobutanal + NAD+ + H2O <=> 4-Trimethylammoniobutanoate + NADH + H+ (R03283, EC 1.2.1.3). Catalysed by aldehyde dehydrogenase (NAD+): RPD_2215.
